A KEGG organism pathway
Organism: Thauera sp. JM12B12 (Prokaryotes > Bacteria > Betaproteobacteria > Thauera)
Projected from a reference pathway through KEGG orthologs, so not all of it need apply to this organism.
Only part of this genome's gene assignments is listed here.

Reactions
* [Dihydrolipoyllysine-residue succinyltransferase] S-glutaryldihydrolipoyllysine => Glutaryl-CoA. Glutaryl-CoA + Enzyme N6-(dihydrolipoyl)lysine <=> CoA + [Dihydrolipoyllysine-residue succinyltransferase] S-glutaryldihydrolipoyllysine (R02571, EC 2.3.1.61). Catalysed by 2-oxoglutarate dehydrogenase E2 component (dihydrolipoamide succinyltransferase): odhB (AAG895_11740).
* Enzyme N6-(dihydrolipoyl)lysine => Enzyme N6-(lipoyl)lysine. Enzyme N6-(dihydrolipoyl)lysine + NAD+ <=> Enzyme N6-(lipoyl)lysine + NADH + H+ (R07618, EC 1.8.1.4). Catalysed by dihydrolipoyl dehydrogenase: lpdA (AAG895_06140), lpdA (AAG895_07925), lpdA (AAG895_11735).

The pathway described above: Lysine degradation - Thauera sp. JM12B12
KEGG pathway thaj00310
Class: Metabolism > Amino acid metabolism
